Path2Models BMID000000140825: Xylene degradation
Organism: Selenomonas sputigena (strain ATCC 35185 / DSM 20758 / VPI D19B-28)
3 reactions and 1 gene.
The model assigns no subsystems; reactions are grouped by the KEGG pathway of their KEGG reaction, so a group may be only a fragment of its pathway. Arrows are two-way because the pipeline did not curate directions.

1. R05298 (MNXR2998_i), EC 4.1.3.-, 4.1.3.39
   pyruvate + propanal <-> 4-hydroxy-2-oxohexanoate  (intracellular)
   Genes: Selsp_0535

2. acetaldehyde:NAD+ oxidoreductase (CoA-acetylating) (MNXR353_i), EC 1.2.1.10
   H(+) + NADH(2-) + acetyl-CoA(4-) <-> CoA + acetaldehyde + NAD(+)  (intracellular)

3. 4-hydroxy-2-oxopentanoate pyruvate-lyase (acetaldehyde-forming) (MNXR2997_i), EC 4.1.3.39
   pyruvate + acetaldehyde <-> 4-hydroxy-2-oxopentanoate  (intracellular)
   Genes: Selsp_0535